AGORA2 Streptococcus mutans 8ID3: Starch and sucrose metabolism
Organism: Streptococcus mutans 8ID3
20 reactions and 14 genes.

1. Amylomaltase (maltotriose), EC 2.4.1.25
   Maltose + maltotriose → D-glucose + Maltotetraose  (cytosol)
   Genes: SMU10_RS07925
   MetaNetX MNXR94163

2. beta-glucosidase (methyl-alpha-D-glucoside), EC 3.2.1.21
   H2O + alpha-Methyl-D-glucoside ⇌ D-glucose + methanol  (cytosol)
   Genes: SMU10_RS07520
   MetaNetX MNXR94312

3. beta-glucosidase, EC 3.2.1.21
   H2O + beta-Methylglucoside ⇌ D-glucose + methanol  (cytosol)
   Genes: SMU10_RS07520
   MetaNetX MNXR94313

4. Sucrose:sucrose 1F-beta-D-fructosyltransferase
   2 Sucrose ⇌ 1F-beta-D-Fructosylsucrose + D-glucose  (cytosol)
   Genes: WP_002262097.1 or SMU10_RS01285

5. Amylomaltase (maltotetraose), EC 2.4.1.25
   Maltose + Maltotetraose → D-glucose + maltopentaose  (cytosol)
   Genes: SMU10_RS07925
   MetaNetX MNXR94164

6. Amylomaltase (maltopentaose), EC 2.4.1.25
   Maltose + maltopentaose → D-glucose + Maltohexaose  (cytosol)
   Genes: SMU10_RS07925
   MetaNetX MNXR94165

7. Amylomaltase (maltohexaose), EC 2.4.1.25
   Maltose + Maltohexaose → D-glucose + maltoheptaose  (cytosol)
   Genes: SMU10_RS07925
   MetaNetX MNXR94166

8. Maltodextrin phosphorylase (maltoheptaose), EC 2.4.1.1
   maltoheptaose + phosphate ⇌ D-Glucose 1-phosphate + Maltohexaose  (cytosol)
   Genes: WP_002262973.1 or SMU10_RS07920
   MetaNetX MNXR39736

9. 3 phospho D glyceroyl phosphate alpha D glucose 1 phosphate 6 phosphotransferase
   3-Phospho-D-glyceroyl phosphate + D-Glucose 1-phosphate ⇌ 3-Phospho-D-glycerate + Alpha-D-Glucose 1,6-bisphosphate  (cytosol)
   Genes: SMU10_RS05140
   MetaNetX MNXR33785

10. Maltodextrin phosphorylase (maltopentaose), EC 2.4.1.1
   maltopentaose + phosphate ⇌ D-Glucose 1-phosphate + Maltotetraose  (cytosol)
   Genes: WP_002262973.1 or SMU10_RS07920
   MetaNetX MNXR83380

11. Maltodextrin phosphorylase (maltohexaose), EC 2.4.1.1
   Maltohexaose + phosphate ⇌ D-Glucose 1-phosphate + maltopentaose  (cytosol)
   Genes: WP_002262973.1 or SMU10_RS07920
   MetaNetX MNXR39735

12. Alpha-Amylase, Extracellular (Strch1 -> Strch2)
   8 H2O + starch, structure 1 (1,6-{7[1,4-Glc], 4[1,4-Glc]}) → 8 D-glucose + starch, structure 2 (1,6-{2[1,4-Glc], [1,4-Glc]})  (extracellular space)
   MetaNetX MNXR95832

13. Oligo-1, 6-Glucosidase (Strch2 ->Strch3), Extracellular
   H2O + starch, structure 2 (1,6-{2[1,4-Glc], [1,4-Glc]}) → D-glucose + Maltose  (extracellular space)
   MetaNetX MNXR102084

14. 1,4-beta-D-Glucan glucohydrolase, EC 3.2.1.21
   cellobiose + H2O → 2 D-glucose  (cytosol)
   Genes: SMU10_RS07520
   MetaNetX MNXR6106

15. beta-fructofuranosidase, EC 3.2.1.26
   H2O + Sucrose 6-phosphate → D-Fructose + D-Glucose 6-phosphate  (cytosol)
   Genes: SMU10_RS07690
   MetaNetX MNXR82862

16. glycogen synthase (ADPGlc), EC 2.4.1.21
   ADP alpha-D-glucoside(2-) → ADP + Glycogen + H+  (cytosol)
   Genes: SMU10_RS06925
   MetaNetX MNXR80378

17. glycogen phosphorylase
   Glycogen + phosphate → D-Glucose 1-phosphate  (cytosol)
   Genes: (WP_002262973.1 or SMU10_RS07920) or (WP_002262947.1 or SMU10_RS06920)
   MetaNetX MNXR93939

18. Alpha-Glucosidase, EC 3.2.1.20
   H2O + Maltose → 2 D-glucose  (cytosol)
   Genes: WP_002263582.1 or SMU10_RS01665
   KEGG R00028; MetaNetX MNXR101350

19. maltose-6-phosphate hydrolase, EC 3.2.1.122
   H2O + Maltose 6-phosphate → D-Glucose 6-phosphate + D-glucose  (cytosol)
   MetaNetX MNXR93691

20. trehalose-6-phosphate hydrolase, EC 3.2.1.93
   H2O + alpha,alpha-Trehalose 6-phosphate → D-Glucose 6-phosphate + D-glucose  (cytosol)
   Genes: SMU10_RS08050
   MetaNetX MNXR93690

Genes: SMU10_RS07925, SMU10_RS07520, SMU10_RS07690, SMU10_RS05140, WP_002262973.1, SMU10_RS07920, WP_002262947.1, SMU10_RS06920, SMU10_RS06925, WP_002263582.1, SMU10_RS01665, WP_002262097.1, SMU10_RS01285, SMU10_RS08050